Cardiolipin Biosynthesis CL(20:3(11Z,14Z,17Z)/18:4(6Z,9Z,12Z,15Z)/18:4(6Z,9Z,12Z,15Z)/20:3(11Z,14Z,17Z)) (SMP0244165)

Organism: Homo sapiens
Category: Metabolite Pathway / Metabolic

Summary
Cardiolipin (CL) is an important component of the inner mitochondrial membrane where it constitutes about 20% of the total lipid composition. It is essential for the optimal function of numerous enzymes that are involved in mitochondrial energy metabolism (Wikipedia). Cardiolipin biosynthesis occurs mainly in the mitochondria, but there also exists an alternative synthesis route for CDP-diacylglycerol that takes place in the endoplasmic reticulum. This second route may supplement this pathway. All membrane-localized enzymes are coloured dark green in the image. First, dihydroxyacetone phosphate (or glycerone phosphate) from glycolysis is used by the cytosolic enzyme glycerol-3-phosphate dehydrogenase [NAD(+)] to synthesize sn-glycerol 3-phosphate. Second, the mitochondrial outer membrane enzyme glycerol-3-phosphate acyltransferase esterifies an acyl-group to the sn-1 position of sn-glycerol 3-phosphate to form 1-acyl-sn-glycerol 3-phosphate (lysophosphatidic acid or LPA). Third, the enzyme 1-acyl-sn-glycerol-3-phosphate acyltransferase converts LPA into phosphatidic acid (PA or 1,2-diacyl-sn-glycerol 3-phosphate) by esterifying an acyl-group to the sn-2 position of the glycerol backbone. PA is then transferred to the inner mitochondrial membrane to continue cardiolipin synthesis. Fourth, magnesium-dependent phosphatidate cytidylyltransferase catalyzes the conversion of PA into CDP-diacylglycerol. Fifth, CDP-diacylglycerol--glycerol-3-phosphate 3-phosphatidyltransferase synthesizes phosphatidylglycerophosphate (PGP). Sixth, phosphatidylglycerophosphatase and protein-tyrosine phosphatase dephosphorylates PGP to form phosphatidylglycerol (PG). Last, cardiolipin synthase catalyzes the synthesis of cardiolipin by transferring a phosphatidyl group from a second CDP-diacylglycerol to PG. It requires a divalent metal cation cofactor.

Reactions among these elements
1. Dihydroxyacetone phosphate + NADH => Glycerol 3-phosphate + NAD; catalyst: Glycerol-3-phosphate dehydrogenase [NAD(+)], cytoplasmic (GPD1)

Proteins
Glycerol-3-phosphate dehydrogenase [NAD(+)], cytoplasmic (GPD1, P21695); 1-Acyl-sn-glycerol-3-phosphate acyltransferase epsilon (AGPAT5, Q9NUQ2); Phosphatidate cytidylyltransferase 2 (CDS2, O95674); CDP-diacylglycerol--glycerol-3-phosphate 3-phosphatidyltransferase, mitochondrial (PGS1, Q32NB8); Phosphatidylglycerophosphatase and protein-tyrosine phosphatase 1 (PTPMT1, Q8WUK0); Cardiolipin synthase (CRLS1, Q9UJA2); Glycerol-3-phosphate acyltransferase

Genes in the diagram
GPAM

Metabolites
Coenzyme A; Cytidine monophosphate; Cytidine triphosphate; Dihydroxyacetone phosphate; Eicosatrienoyl-CoA; Glycerol 3-phosphate; Hydrogen Ion; NAD; NADH; PG(16:0/16:0); Phosphate; Pyrophosphate; Stearidonoyl-CoA; Water

References
PMID 16678169, PMID 21173190, PMID 22409430, PMID 16460752, PMID 24549054, PMID 7772607, PMID 14702039, PMID 17974005